A KEGG organism pathway
Organism: Clostridium sp. SY8519 (Prokaryotes > Bacteria > Clostridia > Clostridium)
Genes are placed on KEGG's reference pathway by orthology. The organism may not use every step.

## Reaction sequence 1 (genes listed for only part of it)
1) GTP => 2,5-Diamino-6-(5-phospho-D-ribosylamino)pyrimidin-4(3H)-one. GTP + 4 H2O <=> Formate + 2,5-Diamino-6-(5-phospho-D-ribosylamino)pyrimidin-4(3H)-one + 2 Orthophosphate (R00425, EC 3.5.4.25). Catalysed by 3,4-dihydroxy 2-butanone 4-phosphate synthase / GTP cyclohydrolase II: RibA (CXIVA_14060).
2) 2,5-Diamino-6-(5-phospho-D-ribosylamino)pyrimidin-4(3H)-one => 5-Amino-6-(5'-phosphoribosylamino)uracil. 2,5-Diamino-6-(5-phospho-D-ribosylamino)pyrimidin-4(3H)-one + H2O <=> 5-Amino-6-(5'-phosphoribosylamino)uracil + Ammonia (R03459, EC 3.5.4.26). Catalysed by diaminohydroxyphosphoribosylaminopyrimidine deaminase / 5-amino-6-(5-phosphoribosylamino)uracil reductase: RibD (CXIVA_14040).
3) 5-Amino-6-(5'-phosphoribosylamino)uracil => 5-Amino-6-(5'-phospho-D-ribitylamino)uracil. 5-Amino-6-(5'-phospho-D-ribitylamino)uracil + NADP+ <=> 5-Amino-6-(5'-phosphoribosylamino)uracil + NADPH + H+ (R03458, EC 1.1.1.193). Catalysed by diaminohydroxyphosphoribosylaminopyrimidine deaminase / 5-amino-6-(5-phosphoribosylamino)uracil reductase: RibD.
4) 5-Amino-6-(5'-phospho-D-ribitylamino)uracil => 5-Amino-6-(1-D-ribitylamino)uracil. Reaction R07280. No gene is listed for this step.
5) New starting compound: D-Ribulose 5-phosphate => L-3,4-Dihydroxybutan-2-one 4-phosphate. D-Ribulose 5-phosphate <=> L-3,4-Dihydroxybutan-2-one 4-phosphate + Formate (R07281, EC 4.1.99.12). Catalysed by 3,4-dihydroxy 2-butanone 4-phosphate synthase / GTP cyclohydrolase II: RibA.
6) 5-Amino-6-(1-D-ribitylamino)uracil + L-3,4-Dihydroxybutan-2-one 4-phosphate => 6,7-Dimethyl-8-(D-ribityl)lumazine. 5-Amino-6-(1-D-ribitylamino)uracil + L-3,4-Dihydroxybutan-2-one 4-phosphate <=> 6,7-Dimethyl-8-(D-ribityl)lumazine + 2 H2O + Orthophosphate (R04457, EC 2.5.1.78). Catalysed by 6,7-dimethyl-8-ribityllumazine synthase: CXIVA_14070.
7) 6,7-Dimethyl-8-(D-ribityl)lumazine => Riboflavin. 2 6,7-Dimethyl-8-(D-ribityl)lumazine <=> Riboflavin + 5-Amino-6-(1-D-ribitylamino)uracil (R00066, EC 2.5.1.9). Catalysed by riboflavin synthase: CXIVA_14050.
8) Riboflavin => FMN. ATP + Riboflavin <=> ADP + FMN (R00549, EC 2.7.1.26). Catalysed by riboflavin kinase / FMN adenylyltransferase: RibF (CXIVA_23330).
9) FMN => FAD. ATP + FMN <=> Diphosphate + FAD (R00161, EC 2.7.7.2). Catalysed by riboflavin kinase / FMN adenylyltransferase: RibF.

## Further reactions
- Dimethylallyl phosphate + Reduced FMN => Prenylated FMNH2. Dimethylallyl phosphate + Reduced FMN <=> Prenylated FMNH2 + Orthophosphate (R11225, EC 2.5.1.129). Catalysed by flavin prenyltransferase: CXIVA_05890.
- Dimethylallyl diphosphate => Dimethylallyl phosphate. Dimethylallyl diphosphate + H2O <=> Dimethylallyl phosphate + Orthophosphate (R12896, EC 3.6.1.-). Catalysed by ADP-ribose diphosphatase: MutT (CXIVA_24380).
- Prenol => Dimethylallyl phosphate. Prenol + ATP <=> Dimethylallyl phosphate + ADP (R12897, EC 2.7.1.-). Catalysed by hydroxyethylthiazole kinase: CXIVA_04730.

## Compounds on the reference map, across all species
FAD; GTP; FMN; D-Ribulose 5-phosphate; Dimethylallyl diphosphate; Riboflavin; Ribitol; Reduced riboflavin; 5-Amino-6-(5'-phosphoribosylamino)uracil; 2,5-Diamino-6-(5-phospho-D-ribosylamino)pyrimidin-4(3H)-one; FADH2; Prenol; Lumichrome; Reduced FMN; Dimethylbenzimidazole; 6,7-Dimethyl-8-(D-ribityl)lumazine; 5-Amino-6-(5'-phospho-D-ribitylamino)uracil; 5-Amino-6-(1-D-ribitylamino)uracil; 7-Hydroxy-6-methyl-8-ribityllumazine; L-3,4-Dihydroxybutan-2-one 4-phosphate; 2-Amino-5-formylamino-6-(5-phospho-D-ribosylamino)pyrimidin-4(3H)-one; 2,5-Diamino-6-(5-phospho-D-ribitylamino)pyrimidin-4(3H)-one; Dimethylallyl phosphate; Prenylated FMNH2

This pathway is Riboflavin metabolism - Clostridium sp. SY8519.
KEGG pathway cls00740
Class: Metabolism > Metabolism of cofactors and vitamins

## Related pathways
- Pentose phosphate pathway; Pentose and glucuronate interconversions; Purine metabolism; Porphyrin metabolism; Terpenoid backbone biosynthesis
